One subsystem of Model Exported from COBRA Toolbox (lzh0321/dMORP-different-pH), a genome-scale metabolic model of an organism or community that the file does not name: 1529 reactions and 554 genes (part 7 of 11).

reaction | equation | compartment | EC | gene rule | PMID
protoheme IX farnesyltransferase | Farnesyldiphosphate [cytoplasm] + H2O [cytoplasm] + heme [cytoplasm] + 0.194859 prot-A0A8B4BT93 [unknownCompartment3] -> PPi [cytoplasm] + Heme O C49H56FeN4O5 [cytoplasm] | several | - | SAMN02745208_00411 | -
Protoporphyrinogen-IX:oxygen oxidoreductase | 3 O2 [cytoplasm] + ProtoporphyrinogenIX [cytoplasm] + 1.02851 prot-A0A8B4BRK1 [unknownCompartment3] -> 3 H2O2 [cytoplasm] + Protoporphyrin [cytoplasm] | several | - | SAMN02745208_00515 | -
coproporphyrinogen III oxidase (coproporphyrin-forming) | CoproporphyrinogenIII [cytoplasm] + 3 O2 [cytoplasm] + 30.6673 prot-A0A8B4BWN6 [unknownCompartment3] -> Coproporphyrin-III [cytoplasm] + 3 H2O2 [cytoplasm] | several | - | SAMN02745208_02436 | -
coproporphyrin ferrochelatase | Coproporphyrin-III [cytoplasm] + Fe2+ [cytoplasm] + 24.8743 prot-A0A8B4BR86 [unknownCompartment3] -> Fe-coproporphyrin-III [cytoplasm] + 2 H+ [cytoplasm] | several | - | SAMN02745208_00516 | -
coproporphyrinogen III oxidase (coproporphyrin-forming) | CoproporphyrinogenIII [cytoplasm] + 3 O2 [cytoplasm] + 31.526 prot-A0A8B4BRK1 [unknownCompartment3] -> Coproporphyrin-III [cytoplasm] + 3 H2O2 [cytoplasm] | several | - | SAMN02745208_00515 | -
coproporphyrinogen dehydrogenase;coproporphyrinogen III dehydrogenase | CoproporphyrinogenIII [cytoplasm] + 2 S-Adenosyl-L-methionine [cytoplasm] + 548.927 prot-A0A8B4BUQ4 [unknownCompartment3] -> 2 5-Deoxyadenosine [cytoplasm] + 2 CO2 [cytoplasm] + 2 L-Methionine [cytoplasm] + ProtoporphyrinogenIX [cytoplasm] | several | - | SAMN02745208_00767 | -
5-Methyltetrahydropteroyltri-L-glutamate:L-homocysteine (reversible) | L-Methionine [cytoplasm] + Tetrahydropteroyltri-L-glutamate [cytoplasm] + 19.3519 prot-A0A8B4BQR8 [unknownCompartment3] -> 5-Methyltetrahydropteroyltri-L-glutamate [cytoplasm] + L-Homocysteine [cytoplasm] | several | - | SAMN02745208_00719 | -
5-Methyltetrahydropteroyltri-L-glutamate:L-homocysteine | 5-Methyltetrahydropteroyltri-L-glutamate [cytoplasm] + L-Homocysteine [cytoplasm] + 25.8025 prot-A0A8B4BQR8 [unknownCompartment3] -> L-Methionine [cytoplasm] + Tetrahydropteroyltri-L-glutamate [cytoplasm] | several | - | SAMN02745208_00719 | -
5-Methyltetrahydropteroyltri-L-glutamate:L-homocysteine (reversible) | L-Methionine [cytoplasm] + Tetrahydropteroyltri-L-glutamate [cytoplasm] + 40.519 prot-A0A8B4BSB2 [unknownCompartment3] -> 5-Methyltetrahydropteroyltri-L-glutamate [cytoplasm] + L-Homocysteine [cytoplasm] | several | - | SAMN02745208_01172 | -
5-Methyltetrahydropteroyltri-L-glutamate:L-homocysteine | 5-Methyltetrahydropteroyltri-L-glutamate [cytoplasm] + L-Homocysteine [cytoplasm] + 54.0253 prot-A0A8B4BSB2 [unknownCompartment3] -> L-Methionine [cytoplasm] + Tetrahydropteroyltri-L-glutamate [cytoplasm] | several | - | SAMN02745208_01172 | -
5-Methyltetrahydropteroyltri-L-glutamate:L-homocysteine (reversible) | L-Methionine [cytoplasm] + Tetrahydropteroyltri-L-glutamate [cytoplasm] + 19.1833 prot-A0A8B4BR91 [unknownCompartment3] -> 5-Methyltetrahydropteroyltri-L-glutamate [cytoplasm] + L-Homocysteine [cytoplasm] | several | - | SAMN02745208_00882 | -
5-Methyltetrahydropteroyltri-L-glutamate:L-homocysteine | 5-Methyltetrahydropteroyltri-L-glutamate [cytoplasm] + L-Homocysteine [cytoplasm] + 25.5778 prot-A0A8B4BR91 [unknownCompartment3] -> L-Methionine [cytoplasm] + Tetrahydropteroyltri-L-glutamate [cytoplasm] | several | - | SAMN02745208_00882 | -
5-Methyltetrahydrofolate:L-homocysteine S-methyltransferase | 5-Methyltetrahydrofolate [cytoplasm] + L-Homocysteine [cytoplasm] + 1.39389 prot-A0A8B4BQR8 [unknownCompartment3] -> L-Methionine [cytoplasm] + Tetrahydrofolate [cytoplasm] | several | - | SAMN02745208_00719 | -
5,10-Methylenetetrahydrofolate:glycine hydroxymethyltransferase (reversible) | L-Serine [cytoplasm] + Tetrahydrofolate [cytoplasm] + 0.0197357 prot-A0A8B4BX43 [unknownCompartment3] -> 5-10-Methylenetetrahydrofolate [cytoplasm] + Glycine [cytoplasm] + H2O [cytoplasm] | several | - | SAMN02745208_02001 | -
5-methyltetrahydrofolate:NAD+ oxidoreductase (reversible) | 5-10-Methylenetetrahydrofolate [cytoplasm] + H+ [cytoplasm] + NADH [cytoplasm] + 0.120535 prot-A0A8B4BV19 [unknownCompartment3] -> 5-Methyltetrahydrofolate [cytoplasm] + NAD [cytoplasm] | several | - | SAMN02745208_01440 | -
5-Methyltetrahydrofolate:L-homocysteine S-methyltransferase | 5-Methyltetrahydrofolate [cytoplasm] + L-Homocysteine [cytoplasm] + 4.19898 prot-A0A8B4BT51 [unknownCompartment3] -> L-Methionine [cytoplasm] + Tetrahydrofolate [cytoplasm] | several | - | SAMN02745208_01439 | -
S-aminomethyldihydrolipoylprotein:(6S)-tetrahydrofolate | S-Aminomethyldihydrolipoylprotein [cytoplasm] + Tetrahydrofolate [cytoplasm] + 0.543022 prot-A0A8B4BSB3 [unknownCompartment3] -> 5-10-Methylenetetrahydrofolate [cytoplasm] + Dihydrolipolprotein [cytoplasm] + NH3 [cytoplasm] | several | - | SAMN02745208_01153 | -
5,10-Methylenetetrahydrofolate:3-methyl-2-oxobutanoate | 3-Methyl-2-oxobutanoate [cytoplasm] + 5-10-Methylenetetrahydrofolate [cytoplasm] + H2O [cytoplasm] + 10.668 prot-A0A8B4BQH7 [unknownCompartment3] -> 2-Dehydropantoate [cytoplasm] + Tetrahydrofolate [cytoplasm] | several | - | SAMN02745208_00309 | -
(R)-Pantoate:NADP+ 2-oxidoreductase (reversible) | 2-Dehydropantoate [cytoplasm] + H+ [cytoplasm] + NADPH [cytoplasm] + 0.386922 prot-A0A8B4BXN2 [unknownCompartment3] -> NADP [cytoplasm] + Pantoate [cytoplasm] | several | - | SAMN02745208_02144 | -
(R)-Pantoate:NADP+ 2-oxidoreductase | NADP [cytoplasm] + Pantoate [cytoplasm] + 0.241826 prot-A0A8B4BXN2 [unknownCompartment3] -> 2-Dehydropantoate [cytoplasm] + H+ [cytoplasm] + NADPH [cytoplasm] | several | - | SAMN02745208_02144 | -
(R)-Pantoate:NADP+ 2-oxidoreductase (reversible) | 2-Dehydropantoate [cytoplasm] + H+ [cytoplasm] + NADPH [cytoplasm] + 0.353733 prot-A0A8B4BRA4 [unknownCompartment3] -> NADP [cytoplasm] + Pantoate [cytoplasm] | several | - | SAMN02745208_00385 | -
(R)-Pantoate:NADP+ 2-oxidoreductase | NADP [cytoplasm] + Pantoate [cytoplasm] + 0.221083 prot-A0A8B4BRA4 [unknownCompartment3] -> 2-Dehydropantoate [cytoplasm] + H+ [cytoplasm] + NADPH [cytoplasm] | several | - | SAMN02745208_00385 | -
(R)-Pantoate:beta-alanine ligase (AMP-forming) | ATP [cytoplasm] + Pantoate [cytoplasm] + beta-Alanine [cytoplasm] + 1.46359 prot-A0A8B4BSZ8 [unknownCompartment3] -> AMP [cytoplasm] + PAN [cytoplasm] + PPi [cytoplasm] | several | - | SAMN02745208_00308 | -
ATP:pantothenate 4-phosphotransferase | ATP [cytoplasm] + PAN [cytoplasm] + 4.10928 prot-A0A8B4BRP5 [unknownCompartment3] -> ADP [cytoplasm] + D-4-Phosphopantothenate [cytoplasm] | several | - | SAMN02745208_01005 | -
(R)-4-Phosphopantothenate:L-cysteine ligase | ATP [cytoplasm] + D-4-Phosphopantothenate [cytoplasm] + L-Cysteine [cytoplasm] + 21.7143 prot-A0A8B4BVJ0 [unknownCompartment3] -> (R)-4-Phosphopantothenoyl-L-cysteine [cytoplasm] + AMP [cytoplasm] + PPi [cytoplasm] | several | - | SAMN02745208_02223 | -
pantothenate:Na+ symporter (reversible) | Na+ [cytoplasm] + PAN [cytoplasm] + 0.297155 prot-A0A8B4BTG7 [unknownCompartment3] -> Na+ [extracellular] + PAN [extracellular] | several | - | SAMN02745208_01348 | -
pantothenate:Na+ symporter | Na+ [extracellular] + PAN [extracellular] + 0.297155 prot-A0A8B4BTG7 [unknownCompartment3] -> Na+ [cytoplasm] + PAN [cytoplasm] | several | - | SAMN02745208_01348 | -
5,6,7,8-Tetrahydrofolate:NADP+ oxidoreductase | NADP [cytoplasm] + Tetrahydrofolate [cytoplasm] + 0.0182032 prot-A0A8B4BRN4 [unknownCompartment3] -> Dihydrofolate [cytoplasm] + H+ [cytoplasm] + NADPH [cytoplasm] | several | - | SAMN02745208_00024 | -
R04326 (reversible) | H+ [cytoplasm] + N-Formyl-GAR [cytoplasm] + Tetrahydrofolate [cytoplasm] + 0.150493 prot-A0A8B4BVH7 [unknownCompartment3] -> 5-10-Methenyltetrahydrofolate [cytoplasm] + GAR [cytoplasm] + H2O [cytoplasm] | several | - | SAMN02745208_01320 | -
5,10-methenyltetrahydrofolate hydrolase | 5-10-Methenyltetrahydrofolate [cytoplasm] + H2O [cytoplasm] + 0.543022 prot-A0A8B4BSB3 [unknownCompartment3] -> 5-Formyltetrahydrofolate [cytoplasm] + H+ [cytoplasm] | several | - | SAMN02745208_01153 | -
5-Formyltetrahydrofolate cyclo-ligase (ADP-forming) | 5-Formyltetrahydrofolate [cytoplasm] + ATP [cytoplasm] + H+ [cytoplasm] + 1.08339 prot-A0A8B4BW91 [unknownCompartment3] -> 5-10-Methenyltetrahydrofolate [cytoplasm] + ADP [cytoplasm] + Phosphate [cytoplasm] | several | - | SAMN02745208_01624 | -
5-methyltetrahydrofolate:NADP+ oxidoreductase (reversible) | 5-10-Methylenetetrahydrofolate [cytoplasm] + H+ [cytoplasm] + NADPH [cytoplasm] + 0.120535 prot-A0A8B4BV19 [unknownCompartment3] -> 5-Methyltetrahydrofolate [cytoplasm] + NADP [cytoplasm] | several | - | SAMN02745208_01440 | -
5-methyltetrahydrofolate:NAD+ oxidoreductase | 5-Methyltetrahydrofolate [cytoplasm] + NAD [cytoplasm] + 0.120535 prot-A0A8B4BV19 [unknownCompartment3] -> 5-10-Methylenetetrahydrofolate [cytoplasm] + H+ [cytoplasm] + NADH [cytoplasm] | several | - | SAMN02745208_01440 | -
5-methyltetrahydrofolate:NADP+ oxidoreductase | 5-Methyltetrahydrofolate [cytoplasm] + NADP [cytoplasm] + 0.120535 prot-A0A8B4BV19 [unknownCompartment3] -> 5-10-Methylenetetrahydrofolate [cytoplasm] + H+ [cytoplasm] + NADPH [cytoplasm] | several | - | SAMN02745208_01440 | -
dihydrolipoylprotein:NAD+ oxidoreductase | Dihydrolipolprotein [cytoplasm] + NAD [cytoplasm] + 0.0154273 prot-A0A8B4BRE6 [unknownCompartment3] -> H+ [cytoplasm] + Lipoylprotein [cytoplasm] + NADH [cytoplasm] | several | - | SAMN02745208_00426 | -
glycine:lipoylprotein oxidoreductase (decarboxylating and | Glycine [cytoplasm] + Lipoylprotein [cytoplasm] + 2.46738 prot-A0A8B4BT04 [unknownCompartment3] + 2.23643 prot-A0A8B4BUD1 [unknownCompartment3] -> CO2 [cytoplasm] + S-Aminomethyldihydrolipoylprotein [cytoplasm] | several | - | SAMN02745208_01154 and SAMN02745208_01155 | -
dihydrolipoylprotein:NAD+ oxidoreductase (reversible) | H+ [cytoplasm] + Lipoylprotein [cytoplasm] + NADH [cytoplasm] + 0.030958 prot-A0A8B4BRE6 [unknownCompartment3] -> Dihydrolipolprotein [cytoplasm] + NAD [cytoplasm] | several | - | SAMN02745208_00426 | -
dihydrolipoylprotein:NAD+ oxidoreductase | Dihydrolipolprotein [cytoplasm] + NAD [cytoplasm] + 0.0150235 prot-A0A8B4BTR5 [unknownCompartment3] -> H+ [cytoplasm] + Lipoylprotein [cytoplasm] + NADH [cytoplasm] | several | - | SAMN02745208_01573 | -
dihydrolipoylprotein:NAD+ oxidoreductase (reversible) | H+ [cytoplasm] + Lipoylprotein [cytoplasm] + NADH [cytoplasm] + 0.0301476 prot-A0A8B4BTR5 [unknownCompartment3] -> Dihydrolipolprotein [cytoplasm] + NAD [cytoplasm] | several | - | SAMN02745208_01573 | -
dihydrolipoylprotein:NAD+ oxidoreductase | Dihydrolipolprotein [cytoplasm] + NAD [cytoplasm] + 0.0153325 prot-A0A8B4BTI3 [unknownCompartment3] -> H+ [cytoplasm] + Lipoylprotein [cytoplasm] + NADH [cytoplasm] | several | - | SAMN02745208_01511 | -
dihydrolipoylprotein:NAD+ oxidoreductase (reversible) | H+ [cytoplasm] + Lipoylprotein [cytoplasm] + NADH [cytoplasm] + 0.0307676 prot-A0A8B4BTI3 [unknownCompartment3] -> Dihydrolipolprotein [cytoplasm] + NAD [cytoplasm] | several | - | SAMN02745208_01511 | -
5-Phospho-D-ribosylamine:glycine ligase (ADP-forming) | 5-Phosphoribosylamine [cytoplasm] + ATP [cytoplasm] + Glycine [cytoplasm] + 1.78437 prot-A0A8B4BVH0 [unknownCompartment3] -> ADP [cytoplasm] + GAR [cytoplasm] + Phosphate [cytoplasm] | several | - | SAMN02745208_01318 | -
L-homocysteine hydrogen-sulfide-lyase (deaminating; 2-oxobutanoate-forming) | H2O [cytoplasm] + L-Homocysteine [cytoplasm] + 8191.85 prot-A0A8B4BX28 [unknownCompartment3] -> 2-Oxobutyrate [cytoplasm] + H2S [cytoplasm] + NH3 [cytoplasm] | several | - | SAMN02745208_01929 | -
2-hydroxybutyrate:NAD+ oxidoreductase (reversible) | 2-Oxobutyrate [cytoplasm] + H+ [cytoplasm] + NADH [cytoplasm] + 0.00406342 prot-A0A8B4BV72 [unknownCompartment3] -> 2-Hydroxybutanoic-acid [cytoplasm] + NAD [cytoplasm] | several | - | SAMN02745208_01212 | -
2-hydroxybutyrate:NAD+ oxidoreductase | 2-Hydroxybutanoic-acid [cytoplasm] + NAD [cytoplasm] + 0.00406342 prot-A0A8B4BV72 [unknownCompartment3] -> 2-Oxobutyrate [cytoplasm] + H+ [cytoplasm] + NADH [cytoplasm] | several | - | SAMN02745208_01212 | -
2-hydroxybutyrate:NAD+ oxidoreductase (reversible) | 2-Oxobutyrate [cytoplasm] + H+ [cytoplasm] + NADH [cytoplasm] + 0.00423736 prot-A0A8B4BXX3 [unknownCompartment3] -> 2-Hydroxybutanoic-acid [cytoplasm] + NAD [cytoplasm] | several | - | SAMN02745208_02788 | -
2-hydroxybutyrate:NAD+ oxidoreductase | 2-Hydroxybutanoic-acid [cytoplasm] + NAD [cytoplasm] + 0.00423736 prot-A0A8B4BXX3 [unknownCompartment3] -> 2-Oxobutyrate [cytoplasm] + H+ [cytoplasm] + NADH [cytoplasm] | several | - | SAMN02745208_02788 | -
O-Succinyl-L-homoserine succinate-lyase (adding cysteine) | H2S [cytoplasm] + O-Succinyl-L-homoserine [cytoplasm] + 0.108629 prot-A0A8B4BT62 [unknownCompartment3] -> L-Homocysteine [cytoplasm] + Succinate [cytoplasm] | several | - | SAMN02745208_01240 | -
L-Serine hydro-lyase (adding homocysteine) | L-Homocysteine [cytoplasm] + L-Serine [cytoplasm] + 0.234758 prot-A0A8B4BVF2 [unknownCompartment3] -> Cystathionine [cytoplasm] + H2O [cytoplasm] | several | - | SAMN02745208_01003 | -
L-Cystathionine Lysteine-lyase (deaminating) | Cystathionine [cytoplasm] + H2O [cytoplasm] + 5.99298 prot-A0A8B4BX28 [unknownCompartment3] -> 2-Oxobutyrate [cytoplasm] + L-Cysteine [cytoplasm] + NH3 [cytoplasm] | several | - | SAMN02745208_01929 | -
L-Cysteine L-homocysteine-lyase (deaminating) | H2O [cytoplasm] + L-Cysteine [cytoplasm] + 18.209 prot-A0A8B4BYQ1 [unknownCompartment3] -> H2S [cytoplasm] + NH3 [cytoplasm] + Pyruvate [cytoplasm] | several | - | SAMN02745208_03072 | -
L-serine hydro-lyase (adding hydrogen sulfide, L-cysteine-forming) | H2S [cytoplasm] + L-Serine [cytoplasm] + 0.234758 prot-A0A8B4BVF2 [unknownCompartment3] -> H2O [cytoplasm] + L-Cysteine [cytoplasm] | several | - | SAMN02745208_01003 | -
L-Cysteine L-homocysteine-lyase (deaminating) | H2O [cytoplasm] + L-Cysteine [cytoplasm] + 16.995 prot-A0A8B4BX28 [unknownCompartment3] -> H2S [cytoplasm] + NH3 [cytoplasm] + Pyruvate [cytoplasm] | several | - | SAMN02745208_01929 | -
pyruvate phosphate dikinase;pyruvate orthophosphate dikinase | ATP [cytoplasm] + Phosphate [cytoplasm] + Pyruvate [cytoplasm] + 1.82856 prot-A0A8B4BR06 [unknownCompartment3] -> AMP [cytoplasm] + PPi [cytoplasm] + Phosphoenolpyruvate [cytoplasm] | several | - | SAMN02745208_00584 | -
2-Phospho-D-glycerate hydro-lyase (reversible) | H2O [cytoplasm] + Phosphoenolpyruvate [cytoplasm] + 0.381975 prot-A0A8B4BWG0 [unknownCompartment3] -> 2-Phospho-D-glycerate [cytoplasm] | several | - | SAMN02745208_02562 | -
2-Phospho-D-glycerate 2,3-phosphomutase (reversible) | 2-Phospho-D-glycerate [cytoplasm] + 0.0298088 prot-A0A8B4C025 [unknownCompartment3] -> 3-Phosphoglycerate [cytoplasm] | several | - | SAMN02745208_03108 | -
ATP:3-phospho-D-glycerate 1-phosphotransferase (reversible) | 3-Phosphoglycerate [cytoplasm] + ATP [cytoplasm] + 0.0128681 prot-A0A8B4C004 [unknownCompartment3] -> 1-3-Bisphospho-D-glycerate [cytoplasm] + ADP [cytoplasm] | several | - | SAMN02745208_02566 | -
ATP:3-phospho-D-glycerate 1-phosphotransferase | 1-3-Bisphospho-D-glycerate [cytoplasm] + ADP [cytoplasm] + 0.00447673 prot-A0A8B4C004 [unknownCompartment3] -> 3-Phosphoglycerate [cytoplasm] + ATP [cytoplasm] | several | - | SAMN02745208_02566 | -
2-Phospho-D-glycerate 2,3-phosphomutase | 3-Phosphoglycerate [cytoplasm] + 0.0111923 prot-A0A8B4C025 [unknownCompartment3] -> 2-Phospho-D-glycerate [cytoplasm] | several | - | SAMN02745208_03108 | -
2-Phospho-D-glycerate 2,3-phosphomutase (reversible) | 2-Phospho-D-glycerate [cytoplasm] + 0.079383 prot-A0A8B4BX98 [unknownCompartment3] -> 3-Phosphoglycerate [cytoplasm] | several | - | SAMN02745208_02564 | -
2-Phospho-D-glycerate 2,3-phosphomutase | 3-Phosphoglycerate [cytoplasm] + 0.0298061 prot-A0A8B4BX98 [unknownCompartment3] -> 2-Phospho-D-glycerate [cytoplasm] | several | - | SAMN02745208_02564 | -
2-Phospho-D-glycerate 2,3-phosphomutase (reversible) | 2-Phospho-D-glycerate [cytoplasm] + 0.0274288 prot-A0A8B4BXC6 [unknownCompartment3] -> 3-Phosphoglycerate [cytoplasm] | several | - | SAMN02745208_02029 | -
2-Phospho-D-glycerate 2,3-phosphomutase | 3-Phosphoglycerate [cytoplasm] + 0.0102987 prot-A0A8B4BXC6 [unknownCompartment3] -> 2-Phospho-D-glycerate [cytoplasm] | several | - | SAMN02745208_02029 | -
3-phosphoglycerate dehydrogenase;D-3-phosphoglycerate dehydrogenase | 3-Phosphoglycerate [cytoplasm] + NAD [cytoplasm] + 0.00426948 prot-A0A8B4BTB9 [unknownCompartment3] -> 3-Phosphonooxypyruvate [cytoplasm] + H+ [cytoplasm] + NADH [cytoplasm] | several | - | SAMN02745208_00699 | -
3-phosphoglycerate dehydrogenase;D-3-phosphoglycerate dehydrogenase (reversible) | 3-Phosphonooxypyruvate [cytoplasm] + H+ [cytoplasm] + NADH [cytoplasm] + 0.0066792 prot-A0A8B4BTB9 [unknownCompartment3] -> 3-Phosphoglycerate [cytoplasm] + NAD [cytoplasm] | several | - | SAMN02745208_00699 | -
phosphate:oxaloacetate carboxy-lyase | CO2 [cytoplasm] + H2O [cytoplasm] + Phosphoenolpyruvate [cytoplasm] + 0.0541209 prot-A0A8B4BV85 [unknownCompartment3] -> Oxaloacetate [cytoplasm] + Phosphate [cytoplasm] | several | - | SAMN02745208_01214 | -
ATP:oxaloacetate carboxy-lyase (transphosphorylating) | ATP [cytoplasm] + Oxaloacetate [cytoplasm] + 0.426791 prot-A0A8B4BPQ1 [unknownCompartment3] -> ADP [cytoplasm] + CO2 [cytoplasm] + Phosphoenolpyruvate [cytoplasm] | several | - | SAMN02745208_00245 | -
Phosphoenolpyruvate:D-erythrose-4-phosphate | D-Erythrose4-phosphate [cytoplasm] + H2O [cytoplasm] + Phosphoenolpyruvate [cytoplasm] + 0.0904554 prot-A0A8B4BS41 [unknownCompartment3] -> DAHP [cytoplasm] + Phosphate [cytoplasm] | several | - | SAMN02745208_00206 | -
2-Dehydro-3-deoxy-D-arabino-heptonate 7-phosphate phosphate-lyase | DAHP [cytoplasm] + 0.000439722 prot-A0A8B4BR74 [unknownCompartment3] -> 3-Dehydroquinate [cytoplasm] + Phosphate [cytoplasm] | several | - | SAMN02745208_00333 | -
3-Dehydroquinate hydro-lyase | 3-Dehydroquinate [cytoplasm] + 0.0147876 prot-A0A8B4BTM6 [unknownCompartment3] -> 3-Dehydroshikimate [cytoplasm] + H2O [cytoplasm] | several | - | SAMN02745208_01541 | -
Shikimate:NADP+ 5-oxidoreductase (reversible) | 3-Dehydroshikimate [cytoplasm] + H+ [cytoplasm] + NADPH [cytoplasm] + 0.0257194 prot-A0A8B4BS62 [unknownCompartment3] -> NADP [cytoplasm] + Shikimate [cytoplasm] | several | - | SAMN02745208_00783 | -
ATP:shikimate 3-phosphotransferase | ATP [cytoplasm] + Shikimate [cytoplasm] + 0.0926389 prot-A0A8B4BVU2 [unknownCompartment3] -> 3-phosphoshikimate [cytoplasm] + ADP [cytoplasm] | several | - | SAMN02745208_01147 | -
Phosphoenolpyruvate:3-phosphoshikimate | 3-phosphoshikimate [cytoplasm] + Phosphoenolpyruvate [cytoplasm] + 0.125206 prot-A0A8B4BPW0 [unknownCompartment3] -> 5-O-1-Carboxyvinyl-3-phosphoshikimate [cytoplasm] + Phosphate [cytoplasm] | several | - | SAMN02745208_00329 | -
5-O-(1-Carboxyvinyl)-3-phosphoshikimate phosphate-lyase | 5-O-1-Carboxyvinyl-3-phosphoshikimate [cytoplasm] + 13.5252 prot-A0A8B4BQR2 [unknownCompartment3] -> Chorismate [cytoplasm] + Phosphate [cytoplasm] | several | - | SAMN02745208_00334 | -
Chorismate pyruvate-lyase (amino-accepting) | Chorismate [cytoplasm] + NH3 [cytoplasm] + 0.0161039 prot-A0A8B4BRN6 [unknownCompartment3] + 0.0374935 prot-A0A8B4BS60 [unknownCompartment3] -> H2O [cytoplasm] + Pyruvate [cytoplasm] + Vitamin-L1 [cytoplasm] | several | - | SAMN02745208_00689 and SAMN02745208_00688 | -
pyruvate carboxylase | ATP [cytoplasm] + H2CO3 [cytoplasm] + Pyruvate [cytoplasm] + 0.229014 prot-A0A8B4BWZ9 [unknownCompartment3] -> ADP [cytoplasm] + Oxaloacetate [cytoplasm] + Phosphate [cytoplasm] | several | - | SAMN02745208_01529 | -
L-Aspartic acid:oxygen oxidoreductase (deaminating) (reversible) | H2O2 [cytoplasm] + NH3 [cytoplasm] + Oxaloacetate [cytoplasm] + 0.0155889 prot-A0A8B4BYA5 [unknownCompartment3] -> H2O [cytoplasm] + L-Aspartate [cytoplasm] + O2 [cytoplasm] | several | - | SAMN02745208_01968 | -
L-Citrulline:L-aspartate ligase (AMP-forming) | ATP [cytoplasm] + Citrulline [cytoplasm] + L-Aspartate [cytoplasm] + 3.45026 prot-A0A8B4BQY2 [unknownCompartment3] -> AMP [cytoplasm] + L-Argininosuccinate [cytoplasm] + PPi [cytoplasm] | several | - | SAMN02745208_00251 | -
N-(L-Argininosuccinate) arginie-lyase | L-Argininosuccinate [cytoplasm] + 0.00493174 prot-A0A8B4BQK1 [unknownCompartment3] -> Fumarate [cytoplasm] + L-Arginine [cytoplasm] | several | - | SAMN02745208_00250 | -
N-(L-Argininosuccinate) arginie-lyase (reversible) | Fumarate [cytoplasm] + L-Arginine [cytoplasm] + 0.00493174 prot-A0A8B4BQK1 [unknownCompartment3] -> L-Argininosuccinate [cytoplasm] | several | - | SAMN02745208_00250 | -
arginase | H2O [cytoplasm] + L-Arginine [cytoplasm] + 0.00362755 prot-A0A8B4BSX5 [unknownCompartment3] -> Ornithine [cytoplasm] + Urea [cytoplasm] | several | - | SAMN02745208_01156 | -
L-Ornithine ammonia-lyase(cyclizing) | Ornithine [cytoplasm] + 0.518794 prot-A0A8B4BWB4 [unknownCompartment3] -> L-Proline [cytoplasm] + NH3 [cytoplasm] | several | - | SAMN02745208_02380 | -
L-Proline:NAD+ 5-oxidoreductase (reversible) | L-Proline [cytoplasm] + NAD [cytoplasm] + 0.0384033 prot-A0A8B4BTN2 [unknownCompartment3] -> 1-Pyrroline-5-carboxylate [cytoplasm] + H+ [cytoplasm] + NADH [cytoplasm] | several | - | SAMN02745208_01420 | -
L-Proline:NAD+ 5-oxidoreductase | 1-Pyrroline-5-carboxylate [cytoplasm] + H+ [cytoplasm] + NADH [cytoplasm] + 0.00195977 prot-A0A8B4BTN2 [unknownCompartment3] -> L-Proline [cytoplasm] + NAD [cytoplasm] | several | - | SAMN02745208_01420 | -
L-Proline:NAD+ 5-oxidoreductase (reversible) | L-Proline [cytoplasm] + NAD [cytoplasm] + 0.0382362 prot-A0A8B4BUR6 [unknownCompartment3] -> 1-Pyrroline-5-carboxylate [cytoplasm] + H+ [cytoplasm] + NADH [cytoplasm] | several | - | SAMN02745208_00777 | -
L-Proline:NAD+ 5-oxidoreductase | 1-Pyrroline-5-carboxylate [cytoplasm] + H+ [cytoplasm] + NADH [cytoplasm] + 0.00195124 prot-A0A8B4BUR6 [unknownCompartment3] -> L-Proline [cytoplasm] + NAD [cytoplasm] | several | - | SAMN02745208_00777 | -
proline:Na+ symporter (reversible) | L-Proline [cytoplasm] + Na+ [cytoplasm] + 0.338398 prot-A0A8B4BTE8 [unknownCompartment3] -> L-Proline [extracellular] + Na+ [extracellular] | several | - | SAMN02745208_00732 | -
proline:Na+ symporter | L-Proline [extracellular] + Na+ [extracellular] + 0.338398 prot-A0A8B4BTE8 [unknownCompartment3] -> L-Proline [cytoplasm] + Na+ [cytoplasm] | several | - | SAMN02745208_00732 | -
pyrroline-5-carboxylate reductase;PCA reductase | 1-Pyrroline-5-carboxylate [cytoplasm] + H+ [cytoplasm] + NADPH [cytoplasm] + 0.00203417 prot-A0A8B4BUR6 [unknownCompartment3] -> L-Proline [cytoplasm] + NADP [cytoplasm] | several | - | SAMN02745208_00777 | -
arginase (reversible) | Ornithine [cytoplasm] + Urea [cytoplasm] + 0.00186654 prot-A0A8B4BSX5 [unknownCompartment3] -> H2O [cytoplasm] + L-Arginine [cytoplasm] | several | - | SAMN02745208_01156 | -
arginine decarboxylase;arginine decarboxylase, degradative;pyruvoyl-dependent arginine decarboxylase;arginine decarboxylase, biosynthetic | L-Arginine [cytoplasm] + 1.35003 prot-A0A8B4BRD2 [unknownCompartment3] -> Agmatine [cytoplasm] + CO2 [cytoplasm] | several | - | SAMN02745208_00424 | -
Agmatine amidinohydrolase | Agmatine [cytoplasm] + H2O [cytoplasm] + 2.97472 prot-A0A8B4BUE0 [unknownCompartment3] -> Putrescine [cytoplasm] + Urea [cytoplasm] | several | - | SAMN02745208_01838 | -
carboxyspermidine dehydrogenase | H+ [cytoplasm] + L-Aspartic-4-semialdehyde [cytoplasm] + NADPH [cytoplasm] + Putrescine [cytoplasm] + 0.48138 prot-A0A8B4C0U8 [unknownCompartment3] -> Carboxyspermidine [cytoplasm] + H2O [cytoplasm] + NADP [cytoplasm] | several | - | SAMN02745208_02874 | -
carboxyspermidine decarboxylase | Carboxyspermidine [cytoplasm] + 0.241351 prot-A0A8B4BZJ6 [unknownCompartment3] -> CO2 [cytoplasm] + Spermidine [cytoplasm] | several | - | SAMN02745208_02875 | -
Urea amidohydrolase | H2O [cytoplasm] + Urea [cytoplasm] + 0.00288813 prot-A0A8B4BRB8 [unknownCompartment3] + 0.000555603 prot-A0A8B4BUE2 [unknownCompartment3] + 0.000532725 prot-A0A8B4BV43 [unknownCompartment3] -> CO2 [cytoplasm] + 2 NH3 [cytoplasm] | several | - | SAMN02745208_00903 and SAMN02745208_00902 and SAMN02745208_00901 | -
arginine decarboxylase;arginine decarboxylase, degradative;pyruvoyl-dependent arginine decarboxylase;arginine decarboxylase, biosynthetic (reversible) | Agmatine [cytoplasm] + CO2 [cytoplasm] + 1.35003 prot-A0A8B4BRD2 [unknownCompartment3] -> L-Arginine [cytoplasm] | several | - | SAMN02745208_00424 | -
ornithine racemase | Ornithine [cytoplasm] + 0.00704183 prot-A0A8B4BZ57 [unknownCompartment3] -> D-Ornithine [cytoplasm] | several | - | SAMN02745208_02877 | -
ornithine racemase (reversible) | D-Ornithine [cytoplasm] + 0.00704183 prot-A0A8B4BZ57 [unknownCompartment3] -> Ornithine [cytoplasm] | several | - | SAMN02745208_02877 | -
L-aspartate:L-glutamine amido-ligase (AMP-forming) | ATP [cytoplasm] + H2O [cytoplasm] + L-Aspartate [cytoplasm] + L-Glutamine [cytoplasm] + 3.33607 prot-A0A8B4BT87 [unknownCompartment3] -> AMP [cytoplasm] + L-Asparagine [cytoplasm] + L-Glutamate [cytoplasm] + PPi [cytoplasm] | several | - | SAMN02745208_00242 | -
L-Asparagine amidohydrolase | H2O [cytoplasm] + L-Asparagine [cytoplasm] + 0.00178694 prot-A0A8B4BS15 [unknownCompartment3] -> L-Aspartate [cytoplasm] + NH3 [cytoplasm] | several | - | SAMN02745208_00723 | -
L-aspartate:L-glutamine amido-ligase (AMP-forming) | ATP [cytoplasm] + H2O [cytoplasm] + L-Aspartate [cytoplasm] + L-Glutamine [cytoplasm] + 3.21866 prot-A0A8B4BV23 [unknownCompartment3] -> AMP [cytoplasm] + L-Asparagine [cytoplasm] + L-Glutamate [cytoplasm] + PPi [cytoplasm] | several | - | SAMN02745208_02054 | -
4-amino-4-deoxychorismate synthase;aminodeoxychorismate synthase (reversible) | 4-Amino-4-deoxychorismate [cytoplasm] + L-Glutamate [cytoplasm] + 2.80354 prot-A0A8B4BRN6 [unknownCompartment3] -> Chorismate [cytoplasm] + L-Glutamine [cytoplasm] | several | - | SAMN02745208_00688 | -
Chorismate pyruvate-lyase (amino-accepting) | Chorismate [cytoplasm] + L-Glutamine [cytoplasm] + 0.0161039 prot-A0A8B4BRN6 [unknownCompartment3] + 0.0374935 prot-A0A8B4BS60 [unknownCompartment3] -> L-Glutamate [cytoplasm] + Pyruvate [cytoplasm] + Vitamin-L1 [cytoplasm] | several | - | SAMN02745208_00689 and SAMN02745208_00688 | -
alpha-aminoadipate aminotransferase;2-aminoadipatee:2-oxoglutarate aminotransferase;2-aminoadipate-2-oxoglutarate aminotransferase;L-2-aminoadipate aminotransferase (reversible) | 2-Oxoadipate [cytoplasm] + L-Glutamate [cytoplasm] + 7.497 prot-A0A8B4BWC9 [unknownCompartment3] -> 2-Oxoglutarate [cytoplasm] + L-2-Aminoadipate [cytoplasm] | several | - | SAMN02745208_02343 | -
2-succinyl-5-enolpyruvyl-6-hydroxy-3-cyclohexene-1-carboxylate | 2-Oxoglutarate [cytoplasm] + Isochorismate [cytoplasm] + 63.7659 prot-A0A8B4BX00 [unknownCompartment3] -> 2-Succinyl-5-enolpyruvyl-6-hydroxy-3-cyclohexene-1-carboxylate [cytoplasm] + CO2 [cytoplasm] | several | - | SAMN02745208_02296 | -
2-succinyl-6-hydroxy-2,4-cyclohexadiene-1-carboxylate synthase | 2-Succinyl-5-enolpyruvyl-6-hydroxy-3-cyclohexene-1-carboxylate [cytoplasm] + 0.0491933 prot-A0A8B4BVT1 [unknownCompartment3] -> Pyruvate [cytoplasm] + SHCHC [cytoplasm] | several | - | SAMN02745208_02297 | -
D-lactate dehydrogenase | H+ [cytoplasm] + NADH [cytoplasm] + Pyruvate [cytoplasm] + 0.000349128 prot-A0A8B4BRH0 [unknownCompartment3] -> D-Lactate [cytoplasm] + NAD [cytoplasm] | several | - | SAMN02745208_00475 | -
hydroxyacylglutathione hydrolase;S-lactoylglutathione hydrolase;glyoxalase II (cytoplasmic) (reversible) | D-Lactate [cytoplasm] + Glutathione [cytoplasm] + 0.00160821 prot-A0A8B4BVT4 [unknownCompartment3] -> (R)-S-Lactoylglutathione [cytoplasm] + H2O [cytoplasm] | several | - | SAMN02745208_01137 | -
hydroxyacylglutathione hydrolase;S-lactoylglutathione hydrolase;glyoxalase II (cytoplasmic) | (R)-S-Lactoylglutathione [cytoplasm] + H2O [cytoplasm] + 0.00160821 prot-A0A8B4BVT4 [unknownCompartment3] -> D-Lactate [cytoplasm] + Glutathione [cytoplasm] | several | - | SAMN02745208_01137 | -
glutathione peroxidase | 2 Glutathione [cytoplasm] + H2O2 [cytoplasm] + 0.00752612 prot-A0A8B4BW99 [unknownCompartment3] -> Glutathione-disulfide [cytoplasm] + 2 H2O [cytoplasm] | several | - | SAMN02745208_02323 | -
glutathione gamma-glutamate hydrolase;(glutathion gamma-glutamyl hydrolase;glutathione hydrolase | Glutathione [cytoplasm] + H2O [cytoplasm] + 1.46557 prot-A0A8B4BY26 [unknownCompartment3] -> Cys-Gly [cytoplasm] + L-Glutamate [cytoplasm] | several | - | SAMN02745208_02866 | -
cysteinylglycine dipeptidase;Cys-Gly metallodipeptidase | Cys-Gly [cytoplasm] + H2O [cytoplasm] + 0.000492109 prot-A0A8B4BVE7 [unknownCompartment3] -> Glycine [cytoplasm] + L-Cysteine [cytoplasm] | several | - | SAMN02745208_02128 | -
O-Succinyl-L-homoserine succinate-lyase (adding cysteine) | L-Cysteine [cytoplasm] + O-Succinyl-L-homoserine [cytoplasm] + 0.108629 prot-A0A8B4BT62 [unknownCompartment3] -> Cystathionine [cytoplasm] + Succinate [cytoplasm] | several | - | SAMN02745208_01240 | -
Cystathionine L-homocysteine-lyase (deaminating) | Cystathionine [cytoplasm] + H2O [cytoplasm] + 7.89889 prot-A0A8B4BTN1 [unknownCompartment3] -> L-Homocysteine [cytoplasm] + NH3 [cytoplasm] + Pyruvate [cytoplasm] | several | - | SAMN02745208_01239 | -
L-Serine:pyruvate aminotransferase | L-Serine [cytoplasm] + Pyruvate [cytoplasm] + 0.0890606 prot-A0A8B4BR93 [unknownCompartment3] -> Hydroxypyruvate [cytoplasm] + L-Alanine [cytoplasm] | several | - | SAMN02745208_00698 | -
hydroxypyruvate reductase | H+ [cytoplasm] + Hydroxypyruvate [cytoplasm] + NADPH [cytoplasm] + 0.692985 prot-A0A8B4BSM4 [unknownCompartment3] -> Glycerate [cytoplasm] + NADP [cytoplasm] | several | - | SAMN02745208_00988 | -
L-Serine:pyruvate aminotransferase (reversible) | Hydroxypyruvate [cytoplasm] + L-Alanine [cytoplasm] + 0.0890606 prot-A0A8B4BR93 [unknownCompartment3] -> L-Serine [cytoplasm] + Pyruvate [cytoplasm] | several | - | SAMN02745208_00698 | -
L-Serine hydro-lyase (adding indoleglycerol-phosphate) | L-Serine [cytoplasm] + indol [cytoplasm] + 0.161608 prot-A0A8B4BQP6 [unknownCompartment3] + 0.248548 prot-A0A8B4BR87 [unknownCompartment3] -> H2O [cytoplasm] + L-Tryptophan [cytoplasm] | several | - | SAMN02745208_00683 and SAMN02745208_00685 | -
L-Serine hydro-lyase (adding indoleglycerol-phosphate) | Indoleglycerol-phosphate [cytoplasm] + L-Serine [cytoplasm] + 0.161608 prot-A0A8B4BQP6 [unknownCompartment3] + 0.248548 prot-A0A8B4BR87 [unknownCompartment3] -> Glyceraldehyde3-phosphate [cytoplasm] + H2O [cytoplasm] + L-Tryptophan [cytoplasm] | several | - | SAMN02745208_00683 and SAMN02745208_00685 | -
L-Serine hydro-lyase (adding homocysteine) | L-Serine [cytoplasm] + Selenohomocysteine [cytoplasm] + 0.234758 prot-A0A8B4BVF2 [unknownCompartment3] -> H2O [cytoplasm] + L-Selenocystathionine [cytoplasm] | several | - | SAMN02745208_01003 | -
L-Serine hydro-lyase (adding homocysteine) (reversible) | H2O [cytoplasm] + L-Selenocystathionine [cytoplasm] + 0.234758 prot-A0A8B4BVF2 [unknownCompartment3] -> L-Serine [cytoplasm] + Selenohomocysteine [cytoplasm] | several | - | SAMN02745208_01003 | -
L-alanine:NAD+ oxidoreductase (deaminating) | H2O [cytoplasm] + L-Alanine [cytoplasm] + NAD [cytoplasm] + 0.00382368 prot-A0A8B4BT15 [unknownCompartment3] -> H+ [cytoplasm] + NADH [cytoplasm] + NH3 [cytoplasm] + Pyruvate [cytoplasm] | several | - | SAMN02745208_00160 | -
L-Alanine racemase | L-Alanine [cytoplasm] + 0.00761778 prot-A0A8B4BYT3 [unknownCompartment3] -> D-Alanine [cytoplasm] | several | - | SAMN02745208_02617 | -
L-Alanine racemase (reversible) | D-Alanine [cytoplasm] + 0.0114828 prot-A0A8B4BYT3 [unknownCompartment3] -> L-Alanine [cytoplasm] | several | - | SAMN02745208_02617 | -
D-Alanine D-Alanine ligase (ADP-forming) | ATP [cytoplasm] + 2 D-Alanine [cytoplasm] + 0.226312 prot-A0A8B4BVK0 [unknownCompartment3] -> ADP [cytoplasm] + D-Ala-D-Ala [cytoplasm] + Phosphate [cytoplasm] | several | - | SAMN02745208_02233 | -
UDP-N-acetylmuramoyl-tripeptide--D-alanyl-D-alanine ligase | ATP [cytoplasm] + D-Ala-D-Ala [cytoplasm] + UDP-N-acetylmuramoyl-L-alanyl-gamma-D-glutamyl-L-lysine [cytoplasm] + 7.25966 prot-A0A8B4BWV8 [unknownCompartment3] -> ADP [cytoplasm] + Phosphate [cytoplasm] + UDPMurNAc [cytoplasm] | several | - | SAMN02745208_02234 | -
Cystathionine L-homocysteine-lyase (deaminating) | Cystathionine [cytoplasm] + H2O [cytoplasm] + 8.13333 prot-A0A8B4BYQ1 [unknownCompartment3] -> L-Homocysteine [cytoplasm] + NH3 [cytoplasm] + Pyruvate [cytoplasm] | several | - | SAMN02745208_03072 | -
L-Serine hydro-lyase (adding homocysteine) (reversible) | Cystathionine [cytoplasm] + H2O [cytoplasm] + 0.234758 prot-A0A8B4BVF2 [unknownCompartment3] -> L-Homocysteine [cytoplasm] + L-Serine [cytoplasm] | several | - | SAMN02745208_01003 | -
L-serine hydro-lyase (adding hydrogen sulfide, L-cysteine-forming) (reversible) | H2O [cytoplasm] + L-Cysteine [cytoplasm] + 2.08555 prot-A0A8B4BVF2 [unknownCompartment3] -> H2S [cytoplasm] + L-Serine [cytoplasm] | several | - | SAMN02745208_01003 | -
L-cysteine:2-oxoglutarate aminotransferase | 2-Oxoglutarate [cytoplasm] + L-Cysteine [cytoplasm] + 0.0377821 prot-A0A8B4BR23 [unknownCompartment3] -> L-Glutamate [cytoplasm] + Mercaptopyruvate [cytoplasm] | several | - | SAMN02745208_00249 | -
alpha-aminoadipate aminotransferase;2-aminoadipatee:2-oxoglutarate aminotransferase;2-aminoadipate-2-oxoglutarate aminotransferase;L-2-aminoadipate aminotransferase (reversible) | 2-Oxoadipate [cytoplasm] + L-Glutamate [cytoplasm] + 0.0799707 prot-A0A8B4BRH5 [unknownCompartment3] -> 2-Oxoglutarate [cytoplasm] + L-2-Aminoadipate [cytoplasm] | several | - | SAMN02745208_00446 | -
L-Valine:2-oxoglutarate aminotransferase | 2-Oxoglutarate [cytoplasm] + L-Valine [cytoplasm] + 0.00897721 prot-A0A8B4BUZ6 [unknownCompartment3] -> 3-Methyl-2-oxobutanoate [cytoplasm] + L-Glutamate [cytoplasm] | several | - | SAMN02745208_02032 | -
5-aminovalerate transaminase;5-aminovalerate aminotransferase (reversible) | 5-Oxopentanoate [cytoplasm] + L-Glutamate [cytoplasm] + 8.01852 prot-A0A8B4BRD9 [unknownCompartment3] -> 2-Oxoglutarate [cytoplasm] + 5-Aminopentanoate [cytoplasm] | several | - | SAMN02745208_00913 | -
alpha-aminoadipate aminotransferase;2-aminoadipatee:2-oxoglutarate aminotransferase;2-aminoadipate-2-oxoglutarate aminotransferase;L-2-aminoadipate aminotransferase | 2-Oxoglutarate [cytoplasm] + L-2-Aminoadipate [cytoplasm] + 3.53957 prot-A0A8B4BWC9 [unknownCompartment3] -> 2-Oxoadipate [cytoplasm] + L-Glutamate [cytoplasm] | several | - | SAMN02745208_02343 | -
2-oxoadipate dehydrogenase | 2-Oxoadipate [cytoplasm] + CoA [cytoplasm] + NAD [cytoplasm] + 3.96386 prot-A0A8B4BQM4 [unknownCompartment3] -> CO2 [cytoplasm] + Glutaryl-CoA [cytoplasm] + H+ [cytoplasm] + NADH [cytoplasm] | several | - | SAMN02745208_00663 | -
2-oxoadipate dehydrogenase | 2-Oxoadipate [cytoplasm] + CoA [cytoplasm] + NAD [cytoplasm] + 0.0150235 prot-A0A8B4BTR5 [unknownCompartment3] -> CO2 [cytoplasm] + Glutaryl-CoA [cytoplasm] + H+ [cytoplasm] + NADH [cytoplasm] | several | - | SAMN02745208_01573 | -
2-oxoadipate dehydrogenase | 2-Oxoadipate [cytoplasm] + CoA [cytoplasm] + NAD [cytoplasm] + 0.0153325 prot-A0A8B4BTI3 [unknownCompartment3] -> CO2 [cytoplasm] + Glutaryl-CoA [cytoplasm] + H+ [cytoplasm] + NADH [cytoplasm] | several | - | SAMN02745208_01511 | -
2-oxoadipate dehydrogenase | 2-Oxoadipate [cytoplasm] + CoA [cytoplasm] + NAD [cytoplasm] + 0.0154273 prot-A0A8B4BRE6 [unknownCompartment3] -> CO2 [cytoplasm] + Glutaryl-CoA [cytoplasm] + H+ [cytoplasm] + NADH [cytoplasm] | several | - | SAMN02745208_00426 | -
cysteate aminotransferase;L-cysteate aminotransferase (reversible) | 3-Sulfopyruvate [cytoplasm] + L-Glutamate [cytoplasm] + 0.018158 prot-A0A8B4BR23 [unknownCompartment3] -> 2-Oxoglutarate [cytoplasm] + L-Cysteate [cytoplasm] | several | - | SAMN02745208_00249 | -

Subsystem: 1. Carbohydrate metabolism